E3R09 (sirno/niche_expansion_data): Tyrosine, Tryptophan, and Phenylalanine Metabolism
Organism: an organism or community that the file does not name
22 reactions and 20 genes.
The model file names no subsystems; reactions are grouped by the subsystem or pathway that their identifiers have in BiGG, VMH, KEGG or MetaCyc, so a group may be only a fragment of its pathway.

1. 3-deoxy-D-arabino-heptulosonate 7-phosphate synthetase, EC 2.5.1.54
   D-Erythrose 4-phosphate + H2O + Phosphoenolpyruvate => 2-Dehydro-3-deoxy-D-arabino-heptonate 7-phosphate + Phosphate  (cytosol)
   Genes: SEED_fig_6666666_289261_peg_2821

2. 3-dehydroquinate synthase, EC 4.2.3.4
   2-Dehydro-3-deoxy-D-arabino-heptonate 7-phosphate => 3-Dehydroquinate + Phosphate  (cytosol)
   Genes: SEED_fig_6666666_289261_peg_1223 or SEED_fig_6666666_289261_peg_3250

3. 3-dehydroquinate dehydratase, irreversible, EC 4.2.1.10
   3-Dehydroquinate => 3-Dehydroshikimate + H2O  (cytosol)
   Genes: SEED_fig_6666666_289261_peg_949

4. Shikimate dehydrogenase, EC 1.1.1.282
   3-Dehydroshikimate + H+ + NADPH <=> NADP+ + Shikimate  (cytosol)
   Genes: SEED_fig_6666666_289261_peg_2644

5. Shikimate kinase, EC 2.7.1.71
   ATP + Shikimate => ADP + H+ + Shikimate 5-phosphate  (cytosol)
   Genes: SEED_fig_6666666_289261_peg_3250

6. 3-phosphoshikimate 1-carboxyvinyltransferase, EC 2.5.1.19
   Phosphoenolpyruvate + Shikimate 5-phosphate <=> 5-O-(1-Carboxyvinyl)-3-phosphoshikimate + Phosphate  (cytosol)
   Genes: SEED_fig_6666666_289261_peg_2829

7. Chorismate synthase, EC 4.2.3.5
   5-O-(1-Carboxyvinyl)-3-phosphoshikimate => Chorismate + Phosphate  (cytosol)
   Genes: SEED_fig_6666666_289261_peg_2940

8. Anthranilate synthase, EC 4.1.3.27
   Chorismate + L-Glutamine => Anthranilate + L-Glutamate + H+ + Pyruvate  (cytosol)
   Genes: SEED_fig_6666666_289261_peg_1981 or SEED_fig_6666666_289261_peg_69 or SEED_fig_6666666_289261_peg_70 or SEED_fig_6666666_289261_peg_71 or (SEED_fig_6666666_289261_peg_69 and SEED_fig_6666666_289261_peg_70)

9. Anthranilate phosphoribosyltransferase, EC 2.4.2.18
   Anthranilate + 5-Phospho-alpha-D-ribose 1-diphosphate => Diphosphate + N-(5-Phospho-D-ribosyl)anthranilate  (cytosol)
   Genes: SEED_fig_6666666_289261_peg_69 or SEED_fig_6666666_289261_peg_71

10. Phosphoribosylanthranilate isomerase (irreversible), EC 5.3.1.24
   N-(5-Phospho-D-ribosyl)anthranilate => 1-(2-Carboxyphenylamino)-1-deoxy-D-ribulose 5-phosphate  (cytosol)
   Genes: SEED_fig_6666666_289261_peg_73

11. Indole-3-glycerol-phosphate synthase, EC 4.1.1.48
   1-(2-Carboxyphenylamino)-1-deoxy-D-ribulose 5-phosphate + H+ => C'-(3-Indolyl)-glycerol 3-phosphate + CO2 + H2O  (cytosol)
   Genes: SEED_fig_6666666_289261_peg_72

12. Tryptophan synthase (indoleglycerol phosphate), EC 4.2.1.20
   C'-(3-Indolyl)-glycerol 3-phosphate + L-Serine => Glyceraldehyde 3-phosphate + H2O + L-Tryptophan  (cytosol)
   Genes: SEED_fig_6666666_289261_peg_1772 or SEED_fig_6666666_289261_peg_74 or (SEED_fig_6666666_289261_peg_1772 and SEED_fig_6666666_289261_peg_74)

13. Tryptophan synthase (indoleglycerol phosphate), EC 4.2.1.20
   C'-(3-Indolyl)-glycerol 3-phosphate => Glyceraldehyde 3-phosphate + Indole  (cytosol)
   Genes: SEED_fig_6666666_289261_peg_1772

14. Tryptophan synthase (indole), EC 4.2.1.20
   Indole + L-Serine => H2O + L-Tryptophan  (cytosol)
   Genes: SEED_fig_6666666_289261_peg_74

15. Phenylalanine transaminase, EC 2.6.1.9
   2-Oxoglutarate + L-Phenylalanine <=> L-Glutamate + Phenylpyruvate  (cytosol)
   Genes: SEED_fig_6666666_289261_peg_277 or SEED_fig_6666666_289261_peg_2819 or SEED_fig_6666666_289261_peg_3067

16. Tyrosine transaminase, EC 2.6.1.1, 2.6.1.5, 2.6.1.57
   2-Oxoglutarate + L-Tyrosine <=> 3-(4-Hydroxyphenyl)pyruvate + L-Glutamate  (cytosol)
   Genes: SEED_fig_6666666_289261_peg_277 or SEED_fig_6666666_289261_peg_2819 or SEED_fig_6666666_289261_peg_3067

17. Indolepyruvate ferredoxin oxidoreductase (phenylpyvurate)
   CoA + Phenylpyruvate + Ferredoxin (oxidized form 4:2) <=> CO2 + H+ + Phenylacetyl-CoA + Ferredoxin (reduced form 4:2)  (cytosol)

18. Indolepyruvate ferredoxin oxidoreductase
   CoA + Indolepyruvate + Ferredoxin (oxidized form 4:2) <=> CO2 + H+ + Ferredoxin (reduced form 4:2) + S-2-(indol-3-yl)acetyl-CoA  (cytosol)

19. Chorismate mutase, EC 5.4.99.5
   Chorismate => Prephenate  (cytosol)
   Genes: SEED_fig_6666666_289261_peg_2818 or SEED_fig_6666666_289261_peg_2821

20. Prephenate dehydrogenase, EC 1.3.1.12
   NAD+ + Prephenate => 3-(4-Hydroxyphenyl)pyruvate + CO2 + NADH  (cytosol)
   Genes: SEED_fig_6666666_289261_peg_2820

21. Prephenate dehydratase, EC 4.2.1.91
   H+ + Prephenate => CO2 + H2O + Phenylpyruvate  (cytosol)
   Genes: SEED_fig_6666666_289261_peg_2818

22. Indole 3 pyruvate decarboxylase, EC 4.1.1.74
   H+ + Indolepyruvate <=> CO2 + Indole 3 acetaldehyde  (cytosol)